A KEGG organism pathway
Organism: Bdellovibrio bacteriovorus W (Prokaryotes > Bacteria > Bdellovibrionota > Bdellovibrio)
Genes are placed on KEGG's reference pathway by orthology. The organism may not use every step.

Genes:
- BDW_06975: ribonuclease III [K03685; EC 3.1.26.3]
- BDW_04625: oligoribonuclease [K13288; EC 3.1.-.-]

This pathway is Ribosome biogenesis in eukaryotes - Bdellovibrio bacteriovorus W.
KEGG pathway bbw03008
Class: Genetic Information Processing > Translation

Ribosomes are the cellular factories responsible for making proteins. In eukaryotes, ribosome biogenesis involves the production and correct assembly of four rRNAs and about 80 ribosomal proteins. It requires hundreds of factors not present in the mature particle. In the absence of these proteins, ribosome biogenesis is stalled and cell growth is terminated even under optimal growth conditions. The primary pre-rRNA transcript is assembled into the 90S pre-ribosome, which contains both 40S and 60S assembly factors. Within this complex, the pre-rRNA is cleaved. pre-60S ribosomes are subjected to several sequential processing steps in the nucleoplasm involving numerous assembly intermediates before it is exported to the cytoplasm and matured into the 60S ribosomal subunit. The pre-40S ribosome is matured to the small ribosomal subunit in the cytoplasm by cleavage.
